Cardiolipin Biosynthesis CL(10:0/14:0/a-17:0/18:2(9Z,11Z)) (SMP0177629, PW179321)

Organism: Homo sapiens
Category: Metabolic

Summary
Cardiolipin (CL) is an important component of the inner mitochondrial membrane where it constitutes about 20% of the total lipid composition. It is essential for the optimal function of numerous enzymes that are involved in mitochondrial energy metabolism (Wikipedia). Cardiolipin biosynthesis occurs mainly in the mitochondria, but there also exists an alternative synthesis route for CDP-diacylglycerol that takes place in the endoplasmic reticulum. This second route may supplement this pathway. All membrane-localized enzymes are coloured dark green in the image. First, dihydroxyacetone phosphate (or glycerone phosphate) from glycolysis is used by the cytosolic enzyme glycerol-3-phosphate dehydrogenase [NAD(+)] to synthesize sn-glycerol 3-phosphate. Second, the mitochondrial outer membrane enzyme glycerol-3-phosphate acyltransferase esterifies an acyl-group to the sn-1 position of sn-glycerol 3-phosphate to form 1-acyl-sn-glycerol 3-phosphate (lysophosphatidic acid or LPA). Third, the enzyme 1-acyl-sn-glycerol-3-phosphate acyltransferase converts LPA into phosphatidic acid (PA or 1,2-diacyl-sn-glycerol 3-phosphate) by esterifying an acyl-group to the sn-2 position of the glycerol backbone. PA is then transferred to the inner mitochondrial membrane to continue cardiolipin synthesis. Fourth, magnesium-dependent phosphatidate cytidylyltransferase catalyzes the conversion of PA into CDP-diacylglycerol. Fifth, CDP-diacylglycerol--glycerol-3-phosphate 3-phosphatidyltransferase synthesizes phosphatidylglycerophosphate (PGP). Sixth, phosphatidylglycerophosphatase and protein-tyrosine phosphatase dephosphorylates PGP to form phosphatidylglycerol (PG). Last, cardiolipin synthase catalyzes the synthesis of cardiolipin by transferring a phosphatidyl group from a second CDP-diacylglycerol to PG. It requires a divalent metal cation cofactor.

Proteins
Glycerol-3-phosphate dehydrogenase [NAD(+)], cytoplasmic (GPD1, P21695); 1-Acyl-sn-glycerol-3-phosphate acyltransferase epsilon (AGPAT5, Q9NUQ2); Phosphatidate cytidylyltransferase 2 (CDS2, O95674); CDP-diacylglycerol--glycerol-3-phosphate 3-phosphatidyltransferase, mitochondrial (PGS1, Q32NB8); Phosphatidylglycerophosphatase and protein-tyrosine phosphatase 1 (PTPMT1, Q8WUK0); Cardiolipin synthase (CRLS1, Q9UJA2); Glycerol-3-phosphate acyltransferase

Genes in the diagram
GPAM

Metabolites
CDP-DG(10:0/14:0); CDP-DG(a-17:0/18:2(9Z,11Z)); Coenzyme A; Cytidine monophosphate; Cytidine triphosphate; Decanoyl-CoA; Dihydroxyacetone phosphate; Glycerol 3-phosphate; Hydrogen Ion; LysoPA(10:0/0:0); NAD; NADH; PA(10:0/14:0); PG(16:0/16:0); PGP(10:0/14:0); Phosphate; Pyrophosphate; Tetradecanoyl-CoA ; Water

Reactions among these elements
1. Dihydroxyacetone phosphate + NADH => Glycerol 3-phosphate + NAD; catalyst: Glycerol-3-phosphate dehydrogenase [NAD(+)], cytoplasmic (GPD1)
2. Decanoyl-CoA + Glycerol 3-phosphate => Coenzyme A + LysoPA(10:0/0:0); catalyst: Glycerol-3-phosphate acyltransferase (GPAM), glycerol-3-phosphate acyltransferase
3. LysoPA(10:0/0:0) + Tetradecanoyl-CoA  => Coenzyme A + PA(10:0/14:0); catalyst: 1-Acyl-sn-glycerol-3-phosphate acyltransferase epsilon

References
PMID 16678169, PMID 21173190, PMID 22409430, PMID 16460752, PMID 24549054, PMID 7772607, PMID 14702039, PMID 17974005